Glycine, serine, alanine, and threonine metabolism in Streptococcus anginosus 1 2 62CV
Subsystem of AGORA2 Streptococcus anginosus 1 2 62CV, a genome-scale metabolic model of Streptococcus anginosus 1 2 62CV, version 2.01. It holds 9 reactions and 7 genes.

reaction | equation | compartment | EC | gene rule | PMID
AOBUTDs: L-2-amino-3-oxobutanoate decarboxylation (spontaneous) | L-2-amino-3-oxobutanoic acid + H+ -> ammonioacetone + CO2 | cytosol | 1.1.1.381 | - | -
ASPKi: aspartate kinase, irreversible | L-aspartate + ATP -> 4-Phospho-L-aspartate + ADP | cytosol | - | 742820.3.1149.peg | -
ASAD: aspartate-semialdehyde dehydrogenase | L-Aspartate 4-semialdehyde + NADP+ + phosphate <-> 4-Phospho-L-aspartate + H+ + NADPH | cytosol | 1.2.1.11 | 742820.3.335_2.peg | -
HSDx: homoserine dehydrogenase (NADH) | L-homoserine + NAD+ <-> L-Aspartate 4-semialdehyde + H+ + NADH | cytosol | 1.1.1.3 | 742820.3.363.peg | -
HSDy: homoserine dehydrogenase (NADPH) | L-homoserine + NADP+ <-> L-Aspartate 4-semialdehyde + H+ + NADPH | cytosol | 1.1.1.3 | 742820.3.363.peg | -
HSK: homoserine kinase | ATP + L-homoserine -> ADP + H+ + O-phosphonato-L-homoserine(2-) | cytosol | 2.7.1.39 | 742820.3.364_6.peg | -
THRS: Threonine Synthase | H2O + O-phosphonato-L-homoserine(2-) -> phosphate + L-threonine | cytosol | 4.2.3.1 | 742820.3.1783.peg | -
PSP_L: Phosphoserine Phosphatase (L-Serine) | H2O + O-Phospho-L-serine -> phosphate + L-serine | cytosol | 3.1.3.3 | 742820.3.702_4.peg | -
GHMT2r: Glycine Hydroxymethyltransferase, Reversible | L-serine + 5,6,7,8-Tetrahydrofolate <-> Glycine + H2O + 5,10-Methylenetetrahydrofolate | cytosol | 2.1.2.1 | 742820.3.496.peg | -

Genes: 742820.3.335_2.peg, 742820.3.1149.peg, 742820.3.496.peg, 742820.3.363.peg, 742820.3.364_6.peg, 742820.3.702_4.peg, 742820.3.1783.peg